# Galactose Degradation/Leloir Pathway (SMP0427349)

Organism: Filifactor alocis ATCC 35896
Category: Metabolite Pathway / Metabolic
Propagated by homology from SMP0000903

## Description
The degradation of galactose, also known as Leloir pathway, requires 3 main enzymes once Beta-D-galactose has been converted to galactose through an Aldose-1-epimerase. These are: galactokinase , galactose-1-phosphate uridylyltransferase and UDP-glucose 4-epimerase. Beta-D-galactose can be uptaken from the environment through a galactose proton symporter. It can also be produced by lactose degradation involving a lactose permease to uptake lactose from the environment and a beta-galactosidase to turn lactose into Beta-D-galactose. Galactose is degraded through the following process: Beta-D-galactose is introduced into the cytoplasm through a galactose proton symporter, or it can be synthesized from an alpha lactose that is introduced into the cytoplasm through a lactose permease. Alpha lactose interacts with water through a beta-galactosidase resulting in a beta-D-glucose and beta-D-galactose. Beta-D-galactose is isomerized into D-galactose. D-Galactose undergoes phosphorylation through a galactokinase, hence producing galactose 1 phosphate. On the other side of the pathway, a gluose-1-phosphate (product of the interaction of alpha-D-glucose 6-phosphate with a phosphoglucomutase resulting in a alpha-D-glucose-1-phosphate, an isomer of Glucose 1-phosphate, or an isomer of Beta-D-glucose 1-phosphate) interacts with UTP and a hydrogen ion in order to produce a uridine diphosphate glucose. This is followed by the interaction of galactose-1-phosphate with an established amount of uridine diphosphate glucose through a galactose-1-phosphate uridylyltransferase, which in turn output a glucose-1-phosphate and a uridine diphosphate galactose. The glucose -1-phosphate is transformed into a uridine diphosphate glucose through UTP--glucose-1-phosphate uridylyltransferase. The product, uridine diphosphate glucose, can undergo a reversible reaction in which it can be turned into uridine diphosphategalactose through an UDP-glucose 4-epimerase, and so the cycle can keep going as long as more lactose or galactose is imported into the cell.